Fatty acid activation in an organism or community that the file does not name
Subsystem of SRR9275343.asm1 (Gibbons-Lab/2021_microbiome_course_data), a genome-scale metabolic model of an organism or community that the file does not name. It holds 7 reactions and 5 genes.
The model file names no subsystems; reactions are grouped by the subsystem or pathway that their identifiers have in BiGG, VMH, KEGG or MetaCyc, so a group may be only a fragment of its pathway.

reaction | equation | compartment | EC | gene rule | PMID
Fatty acid  CoA ligase  hexadecanoate | ATP + Coenzyme A + Hexadecanoate (n-C16:0) -> AMP + Palmitoyl-CoA (n-C16:0CoA) + Diphosphate | cytosol | 6.2.1.3 | k79_44_19 or k79_61_35 or k79_61_40 or k79_61_92 | -
Fatty acid  CoA ligase  hexadecenoate | ATP + Coenzyme A + Hexadecenoate (n-C16:1) -> AMP + Hexadecenoyl-CoA (n-C16:1CoA) + Diphosphate | cytosol | - | k79_44_19 or k79_61_35 or k79_61_40 or k79_61_92 | -
Fatty acid  CoA ligase  octadecanoate | ATP + Coenzyme A + Octadecanoate (n-C18:0) -> AMP + Diphosphate + Stearoyl-CoA (n-C18:0CoA) | cytosol | 6.2.1.3 | k79_44_19 or k79_61_35 or k79_61_40 or k79_61_92 | -
Fatty acid  CoA ligase  octadecenoate | ATP + Coenzyme A + Octadecenoate (n-C18:1) -> AMP + Octadecenoyl-CoA (n-C18:1CoA) + Diphosphate | cytosol | - | k79_23_62 or k79_44_19 or k79_61_35 or k79_61_40 or k79_61_92 | -
Fatty-acid--CoA ligase | ATP + Coenzyme A + Vaccenic acid -> AMP + Diphosphate + Vaccenyl coenzyme A | cytosol | - | k79_44_19 or k79_61_40 | -
Linoleic acid:CoA ligase (AMP-forming) | ATP + Coenzyme A + Linoleic acid (all cis C18:2) n-6 -> AMP + Linoleic coenzyme A + Diphosphate | cytosol | 6.2.1.3 | k79_44_19 or k79_61_35 or k79_61_40 or k79_61_92 | -
Fatty-acid--CoA ligase (octanoate) | ATP + Coenzyme A + Octanoate (n-C8:0) -> AMP + Octanoyl-CoA (n-C8:0CoA) + Diphosphate | cytosol | 6.2.1.3 | k79_44_19 or k79_61_35 or k79_61_40 or k79_61_92 | -